Pathway: Nitrogen cycle - Halorarum salinum
KEGG pathway halu01310
Organism: Halorarum salinum (Prokaryotes > Archaea > Methanobacteriota > Halorarum)
Genes are placed on KEGG's reference pathway by orthology. The organism may not use every step.
Only part of this genome's gene assignments is listed here.
Class: Pathway map

Reactions
* Nitrite => Nitric oxide. Nitric oxide + H2O + Ferricytochrome c <=> Nitrite + Ferrocytochrome c + H+ (R00783, EC 1.7.2.1). Catalysed by nitrite reductase (NO-forming): nirK (HUG12_01510).
* Nitrite => Nitric oxide. Nitric oxide + H2O + Oxidized azurin <=> Nitrite + Reduced azurin + H+ (R00785, EC 1.7.2.1). Catalysed by nitrite reductase (NO-forming): nirK.
